Selenocompound metabolism - Formosa sp. Hel3_A1_48
KEGG pathway foh00450
Organism: Formosa sp. Hel3_A1_48 (Prokaryotes > Bacteria > Bacteroidota > Formosa)
Projected from a reference pathway through KEGG orthologs, so not all of it need apply to this organism.
Class: Metabolism > Metabolism of other amino acids

## Reactions
- L-Selenocysteine => L-Alanine + Hydrogen selenide. L-Selenocysteine + Reduced acceptor <=> Hydrogen selenide + L-Alanine + Acceptor (R03599, EC 4.4.1.16). Catalysed by cysteine desulfurase / selenocysteine lyase: FORMA_14300.
- L-Selenocystathionine => Selenohomocysteine. L-Selenocystathionine + H2O <=> Selenohomocysteine + Ammonia + Pyruvate (R04941, EC 4.4.1.13). Catalysed by cysteine-S-conjugate beta-lyase: FORMA_00700, FORMA_11070.
- L-Selenomethionine => Methaneselenol. L-Selenomethionine + H2O <=> Methaneselenol + Ammonia + 2-Oxobutanoate (R04770, EC 4.4.1.11). Catalysed by methionine-gamma-lyase: FORMA_00850.
- L-Selenomethionine => Selenomethionyl-tRNA(Met). ATP + L-Selenomethionine + tRNA(Met) <=> AMP + Diphosphate + Selenomethionyl-tRNA(Met) (R04773, EC 6.1.1.10). Catalysed by methionyl-tRNA synthetase: FORMA_04660.
- Selenite => Hydrogen selenide. Hydrogen selenide + 3 NADP+ + 3 H2O <=> Selenite + 3 NADPH + 5 H+ (R03596, EC 1.8.1.9). Catalysed by thioredoxin reductase (NADPH): FORMA_00940, FORMA_04880.
- Methylselenic acid => Methaneselenol. 2 NADPH + 2 H+ + Methylselenic acid <=> 2 NADP+ + 2 H2O + Methaneselenol (R09372, EC 1.8.1.9). Catalysed by thioredoxin reductase (NADPH): FORMA_00940, FORMA_04880.
